Glyoxylate and dicarboxylate metabolism - Pseudomonas putida DLL-E4
KEGG pathway ppud00630
Organism: Pseudomonas putida DLL-E4 (Prokaryotes > Bacteria > other Gammaproteobacteria > Pseudomonas)
Derived from the reference map by orthology, which does not show that the pathway is active here.
Class: Metabolism > Carbohydrate metabolism

[Glyoxylate cycle (module M00012, complete in this genome)]
(1) Acetyl-CoA + Oxaloacetate <=> Citrate. Citrate + CoA <=> Acetyl-CoA + H2O + Oxaloacetate (R00351, EC 2.3.3.1, 2.3.3.5). Catalysed by citrate synthase: DW66_4038; 2-methylcitrate synthase: DW66_2168.
(2) Citrate <=> cis-Aconitate. Citrate <=> cis-Aconitate + H2O (R01325, EC 4.2.1.3). Catalysed by aconitate hydratase: DW66_1968; aconitate hydratase 2 / 2-methylisocitrate dehydratase: DW66_2174, DW66_2650.
(3) cis-Aconitate <=> Isocitrate. Isocitrate <=> cis-Aconitate + H2O (R01900, EC 4.2.1.3). Catalysed by aconitate hydratase: DW66_1968; aconitate hydratase 2 / 2-methylisocitrate dehydratase: DW66_2174, DW66_2650.
(4) Isocitrate => Glyoxylate. Isocitrate <=> Succinate + Glyoxylate (R00479, EC 4.1.3.1). Catalysed by isocitrate/methylisocitrate lyase: DW66_3958.
(5) Acetyl-CoA + Glyoxylate <=> (S)-Malate. (S)-Malate + CoA <=> Acetyl-CoA + H2O + Glyoxylate (R00472, EC 2.3.3.9). Catalysed by malate synthase: DW66_0366, DW66_3488.
(6) (S)-Malate <=> Oxaloacetate. (S)-Malate + NAD+ <=> Oxaloacetate + NADH + H+ (R00342, EC 1.1.1.37). Catalysed by malate dehydrogenase: DW66_0662.

[Further reactions]
Acetyl-CoA => Acetoacetyl-CoA. 2 Acetyl-CoA <=> CoA + Acetoacetyl-CoA (R00238, EC 2.3.1.9). Catalysed by acetyl-CoA C-acetyltransferase: DW66_0599, DW66_2075, DW66_3496, DW66_4857.
(R)-3-Hydroxybutanoyl-CoA => Crotonoyl-CoA. (R)-3-Hydroxybutanoyl-CoA <=> Crotonoyl-CoA + H2O (R03027, EC 4.2.1.55). Catalysed by 3-hydroxybutyryl-CoA dehydratase: DW66_4336.
2-Phosphoglycolate => Glycolate. 2-Phosphoglycolate + H2O <=> Glycolate + Orthophosphate (R01334, EC 3.1.3.18). Catalysed by phosphoglycolate phosphatase: DW66_0068, DW66_0425, DW66_1827.
Glycolate + Oxygen <=> Glyoxylate + Hydrogen peroxide (R00475, EC 1.1.3.15). Catalysed by glycolate dehydrogenase FAD-linked subunit: DW66_3484; glycolate dehydrogenase FAD-binding subunit: DW66_3485; glycolate dehydrogenase iron-sulfur subunit: DW66_3486.
Hydrogen peroxide => Oxygen. 2 Hydrogen peroxide <=> Oxygen + 2 H2O (R00009, EC 1.11.1.6). Catalysed by catalase: DW66_0090, DW66_0491, DW66_2813.
Glycine => L-Serine. 5,10-Methylenetetrahydrofolate + Glycine + H2O <=> Tetrahydrofolate + L-Serine (R00945, EC 2.1.2.1). Catalysed by glycine hydroxymethyltransferase: DW66_0326, DW66_0675.
Hydroxypyruvate => D-Glycerate. D-Glycerate + NAD+ <=> Hydroxypyruvate + NADH + H+ (R01388, EC 1.1.1.29, 1.1.1.81). Catalysed by glycerate dehydrogenase: DW66_0781; glyoxylate/hydroxypyruvate/2-ketogluconate reductase: DW66_4819.
Hydroxypyruvate => D-Glycerate. D-Glycerate + NADP+ <=> Hydroxypyruvate + NADPH + H+ (R01392, EC 1.1.1.79, 1.1.1.81). Catalysed by glyoxylate/hydroxypyruvate/2-ketogluconate reductase: DW66_4819.
Glycine => Ammonia. Glycine + Tetrahydrofolate + NAD+ <=> 5,10-Methylenetetrahydrofolate + Ammonia + CO2 + NADH + H+ (R01221, EC 1.4.1.27). Catalysed by glycine cleavage system P protein (glycine dehydrogenase): DW66_0978, DW66_5438; dihydrolipoyl dehydrogenase: DW66_4031, DW66_4241, DW66_5788; glycine cleavage system T protein (aminomethyltransferase): DW66_0976, DW66_5441, DW66_5561; glycine cleavage system H protein: DW66_0979, DW66_5440, DW66_5560.
Glyoxylate => 2-Hydroxy-3-oxopropanoate. 2 Glyoxylate <=> 2-Hydroxy-3-oxopropanoate + CO2 (R00013, EC 4.1.1.47). Catalysed by tartronate-semialdehyde synthase: DW66_4129.
Formate <=> CO2. Formate + NAD+ <=> H+ + CO2 + NADH (R00519, EC 1.17.1.9). Catalysed by formate dehydrogenase major subunit: DW66_2043; formate dehydrogenase iron-sulfur subunit: DW66_0500, DW66_2042; formate dehydrogenase subunit delta: DW66_2044; formate dehydrogenase subunit gamma: DW66_0501, DW66_2041.
Glycolate <=> Glyoxylate. Glycolate + NADP+ <=> Glyoxylate + NADPH + H+ (R00465, EC 1.1.1.79). Catalysed by glyoxylate/hydroxypyruvate/2-ketogluconate reductase: DW66_4819.
Glycolate => Glyoxylate. Glycolate + Acceptor <=> Glyoxylate + Reduced acceptor (R00476, EC 1.1.99.14). Catalysed by glycolate dehydrogenase FAD-linked subunit: DW66_3484; glycolate dehydrogenase FAD-binding subunit: DW66_3485; glycolate dehydrogenase iron-sulfur subunit: DW66_3486.
Glycolate <=> Glyoxylate. Glycolate + NAD+ <=> Glyoxylate + NADH + H+ (R00717, EC 1.1.1.29). Catalysed by glycerate dehydrogenase: DW66_0781.
L-Glutamate => L-Glutamine. ATP + L-Glutamate + Ammonia <=> ADP + Orthophosphate + L-Glutamine (R00253, EC 6.3.1.2). Catalysed by glutamine synthetase: DW66_2451, DW66_3037, DW66_3427, DW66_4331, DW66_5283, DW66_5429, DW66_5430, DW66_5718.
Hydroxypyruvate <=> 2-Hydroxy-3-oxopropanoate (R01394, EC 5.3.1.22). Catalysed by hydroxypyruvate isomerase: DW66_4130.
D-Glycerate <=> 2-Hydroxy-3-oxopropanoate. D-Glycerate + NAD+ <=> 2-Hydroxy-3-oxopropanoate + NADH + H+ (R01745, EC 1.1.1.60). Catalysed by 2-hydroxy-3-oxopropionate reductase: DW66_4131.
D-Glycerate <=> 2-Hydroxy-3-oxopropanoate. D-Glycerate + NADP+ <=> 2-Hydroxy-3-oxopropanoate + NADPH + H+ (R01747, EC 1.1.1.60). Catalysed by 2-hydroxy-3-oxopropionate reductase: DW66_4131.
D-Glycerate => 2-Phospho-D-glycerate. D-Glycerate + ATP <=> 2-Phospho-D-glycerate + ADP (R08572, EC 2.7.1.165). Catalysed by glycerate 2-kinase: DW66_3006; glycerate 2-kinase: DW66_4132.
Acetate => Acetyl-CoA. ATP + Acetate + CoA <=> AMP + Diphosphate + Acetyl-CoA (R00235, EC 6.2.1.1). Catalysed by acetyl-CoA synthetase: DW66_2073, DW66_4268, DW66_4939.
4-Hydroxy-2-oxoglutarate <=> Pyruvate + Glyoxylate (R00470, EC 4.1.3.42). Catalysed by 2-dehydro-3-deoxyphosphogluconate aldolase / (4S)-4-hydroxy-2-oxoglutarate aldolase: DW66_1012, DW66_1337.
N-Formylderivatives => Formate. N-Formyl-L-glutamate + H2O <=> Formate + L-Glutamate (R00525, EC 3.5.1.68). Catalysed by N-formylglutamate deformylase: DW66_5266.
N-Formylderivatives => Formate. 10-Formyltetrahydrofolate + H2O <=> Formate + Tetrahydrofolate (R00944, EC 3.5.1.10). Catalysed by formyltetrahydrofolate deformylase: DW66_0331, DW66_3690, DW66_4676.

[Modules complete in this genome]
Glyoxylate cycle (M00012)
Glycine cleavage system (M00621)
